One subsystem of OptFlux repository model iAF692, a genome-scale metabolic model of an organism that the file does not name: 18 reactions.
The model file names no subsystems; reactions are grouped by the subsystem or pathway that their identifiers have in BiGG, VMH, KEGG or MetaCyc, so a group may be only a fragment of its pathway.

1. Prolyl-tRNA synthetase, EC 6.1.1.15
   ATP + L-Proline + tRNA Pro → AMP + Diphosphate + L-Prolyl-tRNA Pro  (cytosol)

2. Lysyl-tRNA synthetase, EC 6.1.1.6
   ATP + L-Lysine + tRNA Lys → AMP + L-Lysine-tRNA Lys + Diphosphate  (cytosol)

3. Tryptophanyl-tRNA synthetase, EC 6.1.1.2
   ATP + tRNA Trp + L-Tryptophan → AMP + Diphosphate + L-Tryptophanyl-tRNA Trp  (cytosol)

4. Histidyl-tRNA synthetase, EC 6.1.1.21
   ATP + L-Histidine + tRNA His → AMP + L-Histidyl-tRNA His + Diphosphate  (cytosol)

5. Leucyl-tRNA synthetase, EC 6.1.1.4
   ATP + L-Leucine + tRNA Leu → AMP + L-Leucyl-tRNA Leu + Diphosphate  (cytosol)

6. Alanyl-tRNA synthetase, EC 6.1.1.7
   L-Alanine + ATP + tRNA Ala → L-Alanyl-tRNA Ala + AMP + Diphosphate  (cytosol)

7. Threonyl-tRNA synthetase, EC 6.1.1.3
   ATP + L-Threonine + tRNA Thr → AMP + Diphosphate + L-Threonyl-tRNA Thr  (cytosol)

8. Arginyl-tRNA synthetase, EC 6.1.1.19
   L-Arginine + ATP + tRNA Arg → AMP + L-Arginyl-tRNA Arg + Diphosphate  (cytosol)

9. Aspartyl-tRNA synthetase, EC 6.1.1.12, 6.1.1.23
   L-Aspartate + ATP + tRNA Asp → AMP + L-Aspartyl-tRNA Asp + Diphosphate  (cytosol)

10. Methionyl-tRNA synthetase, EC 6.1.1.10
   ATP + L-Methionine + tRNA Met → AMP + L-Methionyl-tRNA Met + Diphosphate  (cytosol)

11. Methionyl-tRNA formyltransferase, EC 2.1.2.9
   10-Formyltetrahydrofolate + L-Methionyl-tRNA Met → N-Formylmethionyl-tRNA + H+ + 5 6 7 8-Tetrahydrofolate  (cytosol)

12. tyrosyl-tRNA synthetase, EC 6.1.1.1
   ATP + tRNA Tyr + L-Tyrosine → AMP + Diphosphate + L-Tyrosyl-tRNA Tyr  (cytosol)

13. Glycyl-tRNA synthetase, EC 6.1.1.14
   ATP + Glycine + tRNA Gly → AMP + Glycyl-tRNA Gly + Diphosphate  (cytosol)

14. Cysteinyl-tRNA synthetase, EC 6.1.1.15, 6.1.1.16
   ATP + L-Cysteine + tRNA Cys → AMP + L-Cysteinyl-tRNA Cys + Diphosphate  (cytosol)

15. Isoleucyl-tRNA synthetase, EC 6.1.1.5
   ATP + L-Isoleucine + tRNA Ile → AMP + L-Isoleucyl-tRNA Ile + Diphosphate  (cytosol)

16. Seryl-tRNA synthetase, EC 6.1.1.11
   ATP + L-Serine + tRNA Ser → AMP + Diphosphate + L-Seryl-tRNA Ser  (cytosol)

17. Valyl-tRNA synthetase, EC 6.1.1.9
   ATP + tRNA Val + L-Valine → AMP + Diphosphate + L-Valyl-tRNA Val  (cytosol)

18. Phenylalanyl-tRNA synthetase, EC 6.1.1.20
   ATP + L-Phenylalanine + tRNA Phe → AMP + L-Phenylalanyl-tRNA Phe + Diphosphate  (cytosol)

Subsystem: tRNA charging